One subsystem of Enterobacter-Hormaechei (paromita98/RECONSTRUCTION-OF-GENOME-SCALE-METABOLIC-MODEL), a genome-scale metabolic model of Enterobacter hormaechei: 3 reactions and 1 gene.

- L-Phenylalanine → NH3 + (E)-Cinnamate in the cytosol. L-phenylalanine ammonia-lyase (trans-cinnamate-forming) (EC 4.3.1.23, 4.3.1.25), no gene assigned.
- L-Tyrosine → NH3 + 4-Coumarate in the cytosol. L-tyrosine ammonia-lyase (trans-p-hydroxycinnamate-forming) (EC 4.3.1.23, 4.3.1.25), encoded by NZ_CP035385_1_1369679_1371190.
- ATP + CoA + Ferulate → PPi + H+ + AMP + Feruloyl-CoA in the cytosol. Ferulate:CoA ligase (AMP-forming) (EC 6.2.1.34), no gene assigned.

Subsystem: coumarins biosynthesis (engineered)